One subsystem of AGORA2 Cronobacter sakazakii E764, a genome-scale metabolic model of Cronobacter sakazakii E764, version 2.01: 4 reactions and 5 genes.

1. 2,3-dihydroxybenzoate adenylate synthase, EC 2.7.7.58
   2,3-Dihydroxybenzoate + ATP + H+ -> (2,3-Dihydroxybenzoyl)adenylate + Diphosphate  (cytosol)
   Genes: UOK_RS0110330

2. NADPH protein-disulfide oxidoreductase
   NADP+ + Protein dithiol <-> H+ + NADPH + Protein disulfide  (cytosol)
   Genes: UOK_RS0103080

3. triphosphoribosyl-dephospho-CoA synthase
   ATP + Dephospho-CoA + H+ <-> Adenine + 2-(5-triphosphoribosyl)-3-dephospho-CoA  (cytosol)
   Genes: UOK_RS0110135 or upp

4. Peptide-methionine thioredoxin-disulfide S-oxidoreductase
   H2O + Peptide-L-methionine + Oxidized thioredoxin <-> Peptide-L-methionine (R)-S-oxide + Reduced thioredoxin  (cytosol)
   Genes: UOK_RS0116205

Subsystem: Others